Butanoate metabolism in Salmonella enterica subsp enterica serovar Enteritidis str 607307 2
Subsystem of AGORA2 Salmonella enterica subsp enterica serovar Enteritidis str 607307 2, a genome-scale metabolic model of Salmonella enterica subsp enterica serovar Enteritidis str 607307 2, version 2.01. It holds 10 reactions and 10 genes.

reaction | equation | compartment | EC | gene rule | PMID
3HBCOAE: (S)-3-Hydroxybutanoyl-coa[c] 3-epimerase | (S)-3-hydroxybutanoyl-CoA(4-) <-> (R)-3-hydroxybutanoyl-CoA(4-) | cytosol | 5.1.2.3 | SEEE3072_RS37015 or SEEE3072_RS25465 | -
BDH: (R)-3-Hydroxybutanoate:NAD+ oxidoreductase | (R)-3-hydroxybutyrate + NAD+ <-> Acetoacetate + H+ + NADH | cytosol | 1.1.1.30 | SEEE3072_RS46005 | -
ACACCTr: Acetyl-CoA:acetoacetyl-CoA transferase, reversible | Acetoacetyl-CoA + Acetate <-> Acetoacetate + Acetyl-CoA | cytosol | 2.8.3.8 | SEEE3072_RS34545 and SEEE3072_RS34545 | -
ACCOAT: acetyl-CoA: 4-hydroxybutanoate CoA transferase | 4-Hydroxybutanoate + Acetyl-CoA <-> 4-Hydroxybutyryl-CoA + Acetate | cytosol | 2.8.3.- | SEEE3072_RS44975 | -
BUTCTr: Acetyl-CoA:butyrate-CoA transferase, reversible | Acetate + Butanoyl-CoA <-> Acetyl-CoA + Butyrate | cytosol | 2.8.3.8 | SEEE3072_RS34545 and SEEE3072_RS34545 | -
GLUTCOADH2: glutaryl-CoA dehydrogenase | FAD + glutaryl-CoA(5-) + H+ -> crotonoyl-CoA(4-) + CO2 + FADH2 | cytosol | 1.3.8.6 | - | -
ACOAD1: acyl-CoA dehydrogenase (butanoyl-CoA) | crotonoyl-CoA(4-) + H+ + NADH <-> Butanoyl-CoA + NAD+ | cytosol | 1.3.8.1 | SEEE3072_RS31900 | -
HMGL: Hydroxymethylglutaryl-CoA lyase | Hydroxymethylglutaryl-CoA -> Acetoacetate + Acetyl-CoA | cytosol | 4.1.3.4 | SEEE3072_RS44965 | -
SSALxr: succinate-semialdehyde dehydrogenase (NAD), reversible | H2O + NAD+ + Succinic semialdehyde <-> 2 H+ + NADH + Succinate | cytosol | 1.2.1.16, 1.2.1.24 | SEEE3072_RS26980 or SEEE3072_RS40670 | -
SSALyr: succinate-semialdehyde dehydrogenase (NADP), reversible | H2O + NADP+ + Succinic semialdehyde <-> 2 H+ + NADPH + Succinate | cytosol | 1.2.1.16 | SEEE3072_RS42395 | -

Genes: SEEE3072_RS37015, SEEE3072_RS25465, SEEE3072_RS34545, SEEE3072_RS44975, SEEE3072_RS31900, SEEE3072_RS46005, SEEE3072_RS44965, SEEE3072_RS26980, SEEE3072_RS40670, SEEE3072_RS42395